Aminobenzoate degradation in Clostridioides difficile M68
Subsystem of 699037.5 (emmamglass/PATHGENN), a genome-scale metabolic model of Clostridioides difficile M68. It holds 5 reactions and 9 genes.
The model file names no subsystems; reactions are grouped by the subsystem or pathway that their identifiers have in BiGG, VMH, KEGG or MetaCyc, so a group may be only a fragment of its pathway.
Gene identifiers with a prefix, such as cdf:CD630_26780, appear to be sequence matches in KEGG and can belong to other species.

1. 3-hydroxy-5-oxohexanoyl-CoA:acetate CoA-transferase, EC 2.8.3.-, 2.8.3.8
   3-Hydroxy-5-oxohexanoate + Acetyl-CoA <=> 3-Hydroxy-5-oxohexanoyl-CoA + Acetate  (cytosol)
   Genes: cdf:CD630_26780 or cdc:CD196_2518

2. Nitrile aminohydrolase, EC 3.5.5.1
   Cyanobenzene + 2 H2O <=> NH3 + Benzoate  (cytosol)
   Genes: lrs:PX52LOC_04805 or cdf:CD630_28420

3. Acylamide aminohydrolase, EC 3.5.1.4
   Benzamide + H2O => NH3 + Benzoate  (cytosol)
   Genes: lagg:B0E33_10030 or vei:Veis_0353 or fbt:D770_25305

4. 4-Hydroxybenzoate Carboxy-Lyase (Phenol-Forming), EC 4.1.1.61
   4-Hydroxybenzoate + H+ => Phenol + CO2  (cytosol)
   Genes: din:Selin_2041

5. vanillin:NAD oxidoreductase, EC 1.2.1.67
   Vanillin + H2O + NAD <=> Vanillate + NADH + 2 H+  (cytosol)
   Genes: phr:C6569_00880

Genes: cdf:CD630_26780, cdc:CD196_2518, lrs:PX52LOC_04805, cdf:CD630_28420, lagg:B0E33_10030, vei:Veis_0353, fbt:D770_25305, din:Selin_2041, phr:C6569_00880